Carbohydrate Metabolism in an organism or community that the file does not name
Subsystem of SRR9275390.asm1 (Gibbons-Lab/2021_microbiome_course_data), a genome-scale metabolic model of an organism or community that the file does not name. It holds 5 reactions and 2 genes.
The model file names no subsystems; reactions are grouped by the subsystem or pathway that their identifiers have in BiGG, VMH, KEGG or MetaCyc, so a group may be only a fragment of its pathway.

reaction | equation | compartment | EC | gene rule | PMID
Alpha-D-Glucose 1-epimerase | D-Glucose <-> Beta-D-Glucose | cytosol | - | - | -
ATP D-glucose 6-phosphotransferase | ATP + Beta-D-Glucose -> ADP + Beta D glucose 6 phosphate + H+ | cytosol | - | k141_16_80 | -
Hexokinase (D-glucose:ATP) | ATP + D-Glucose -> ADP + D-Glucose 6-phosphate + H+ | cytosol | - | k141_16_80 | -
Hexokinase (D-fructose:ATP) | ATP + D-Fructose -> ADP + D-Fructose 6-phosphate + H+ | cytosol | - | k141_25_87 | -
Ribokinase reversible | ATP + D-Ribose -> ADP + Alpha-D-Ribose 5-phosphate + H+ | cytosol | - | k141_25_87 | -

Genes: k141_16_80, k141_25_87